AGORA2 Staphylococcus aureus subsp aureus 06BA18369: ROS detoxification
Organism: Staphylococcus aureus subsp aureus 06BA18369
3 reactions and 8 genes.

1. Superoxide Dismutase (SPODM), EC 1.15.1.1
   2 proton + 2 superoxide → Hydrogen peroxide + O2  (cytosol)
   Genes: (B318_RS0108415 or B318_RS0100935) or (B318_RS0108415 or B318_RS0100935)
   KEGG R00275; MetaNetX MNXR104498

2. hydrogen peroxide reductase (thioredoxin) (THIORDXi), EC 1.11.1.7
   Hydrogen peroxide + Reduced thioredoxin → 2 Water + Oxidized thioredoxin  (cytosol)
   Genes: B318_RS0113790 or B318_RS0104705 or B318_RS0104670 or B318_RS0106160 or B318_RS0110465
   MetaNetX MNXR84323

3. Hydrogen-Peroxide:Hydrogen-Peroxide Oxidoreductase Ec:1.11.1.6 (r0010)
   2 Hydrogen peroxide → 2 Water + O2  (cytosol)
   Genes: B318_RS0107210
   MetaNetX MNXR1045

Genes: B318_RS0108415, B318_RS0100935, B318_RS0113790, B318_RS0104705, B318_RS0104670, B318_RS0106160, B318_RS0110465, B318_RS0107210